1283.980 (emmamglass/Bacterial_Pathogens_GENRE_Database): Lipopolysaccharide biosynthesis
Organism: Staphylococcus haemolyticus
3 reactions and 3 genes.
The model file names no subsystems; reactions are grouped by the subsystem or pathway that their identifiers have in BiGG, VMH, KEGG or MetaCyc, so a group may be only a fragment of its pathway.
Identifiers like bacc:BRDCF_p905 are KEGG genes, often of other species, which seem to stand in for this genome's matching genes.

reaction | equation | compartment | EC | gene rule | PMID
rxn03159_c: Udp-2,3-Bis(3-Hydroxytetradecanoyl)Glucosamine:2,3-Bis-(3-Hydroxytetradecanoyl)-Alpha-D-Glucosaminyl-1-Phosphate 2,3-Bis(3-Hydroxytetradecanoyl)-Glucosaminyltransferase | UDP-2,3-bis(3-hydroxytetradecanoyl)glucosamine + Lipid X ⇌ Lipid A disaccharide + UDP | cytosol | 2.4.1.182 | bacc:BRDCF_p905 | -
rxn32076_c: 3-Deoxy-Manno-Octulosonate-8-Phosphatase | 3-Deoxy-D-manno-octulosonate8-phosphate + H2O → Phosphate + KDO | cytosol | 3.1.3.45 | aci:ACIAD1483 | -
rxn02405_c: CTP:3-deoxy-D-manno-octulosonate cytidylyltransferase | KDO + CTP → CMP-KDO + PPi + H+ | cytosol | 2.7.7.38 | lyj:FKV23_08795 | -